P3_F11 (Mvgnu/glyclact): genome-scale metabolic model of an organism or community that the file does not name
File P3_F11.xml in the GitHub repository Mvgnu/glyclact.

The model has 1729 reactions, 1093 metabolites and 1054 genes. Metabolites by compartment: cytosol 705, extracellular space 247, periplasm 141.
The model file names no subsystems; reactions are grouped by the subsystem or pathway that their identifiers have in BiGG, VMH, KEGG or MetaCyc, so a group may be only a fragment of its pathway.

Subsystems (reactions, genes):
- Reactions with no subsystem: 252, 8
- Transport: 160, 208
- Transport, Inner Membrane: 118, 83
- Alternate Carbon Metabolism: 96, 81
- Nucleotide Salvage Pathway: 93, 69
- Cofactor and Prosthetic Group Biosynthesis: 82, 92
- Transport, Outer Membrane Porin: 71, 2
- Transport, extracellular: 42, 58
- Membrane Lipid Metabolism: 33, 18
- Inorganic Ion Transport and Metabolism: 29, 19
- Cell Envelope Biosynthesis: 28, 25
- Amino acids and related molecules: 28, 25
- Arginine and proline metabolism: 27, 37
- Amino Acid Metabolism: 27, 5
- Methionine Metabolism: 25, 19
- Transport, Outer Membrane: 24, 1
- Murein Recycling: 21, 13
- Valine, leucine, and isoleucine metabolism: 21, 22
- Glycolysis / Gluconeogenesis: 20, 34
- Purine and Pyrimidine Biosynthesis: 19, 19
- Tyrosine, Tryptophan, and Phenylalanine Metabolism: 17, 23
- Carbohydrates and related molecules: 16, 15
- Transport, ABC system: 15, 7
- Fatty Acid Metabolism: 15, 1
- Murein Biosynthesis: 15, 11
- Pyruvate metabolism: 14, 14
- Cofactor and Prosthetic Group Metabolism: 14, 24
- Nucleotides and nucleic acids: 13, 8
- Folate Metabolism: 13, 14
- Alternate Carbon and Nitrogen source, Dipeptide Metabolism: 13, 1
- Threonine and Lysine Metabolism: 13, 18
- Lipids: 12, 17
- Glycine and Serine Metabolism: 11, 11
- Citric Acid Cycle: 11, 16
- Nucleotide Metabolism: 11, 6
- ATP-driven transport: 11, 12
- Butanoate metabolism: 10, 12
- Glycerophospholipid metabolism: 10, 6
- Cysteine Metabolism: 10, 16
- Pentose phosphate pathway: 10, 11
- Oxidative Phosphorylation: 10, 16
- Carbohydrate Metabolism: 9, 8
- Alanine and Aspartate Metabolism: 9, 11
- Exchange and demand reactions: 8, 0
- Nitrogen metabolism: 7, 4
- Methylglyoxal Metabolism: 7, 10
- Coenzymes and prosthetic groups: 6, 7
- Histidine metabolism: 6, 8
- Membrane bioenergetics: 6, 16
- Valine, leucine and isoleucine degradation: 6, 10
- Glutamate metabolism: 6, 8
- Starch and sucrose metabolism: 5, 5
- Fatty Acid Degradation: 5, 9
- Propanoate metabolism: 5, 4
- Purine metabolism: 5, 5
- Lipid Metabolism: 5, 2
- Central Metabolism: 4, 7
- Glycine, serine and threonine metabolism: 4, 4
- Energy Production and Conversion: 4, 3
- Alternate Carbon and Nitrogen source, Amines and Polyamines Metabolism: 4, 1
- Pyrimidine metabolism: 4, 3
- Transport, solvent extrusion: 4, 4
- Fatty acid synthesis: 4, 9
- Glyoxylate and dicarboxylate metabolism: 4, 5
- Secondary transporters: 4, 4
- Anaplerotic Reactions: 4, 7
- 1 2 Propanediol Catabolism: 3, 3
- Riboflavin metabolism: 3, 5
- TCA cycle: 3, 5
- Glycerolipid metabolism: 3, 6
- Cell Envelope Biosynthesis, Cellulose Metabolism: 3, 1
- Aromatic Compound degradation: 3, 1
- PEP-dependent transporter: 3, 3
- Alternate Carbon, Ascorbate and Aldarate Metabolism: 3, 1
- Fatty acid activation: 3, 4
- Phosphate and sulfur: 3, 3
- Glyoxylate Metabolism: 3, 3
- Channel-type facilitator: 3, 10
- Ubiquinone and other terpenoid-quinone biosynthesis: 2, 1
- Vitamins and Cofactor Biosynthesis: 2, 2
- Stickland Reaction: 2, 1
- Redox Metabolism: 2, 3
- Sulfur metabolism: 2, 2
- Lysine degradation: 2, 2
- Transport of unknown mechanism: 2, 0
- Phenylalanine, tyrosine and tryptophan biosynthesis: 2, 2
- ROS Detoxification: 2, 6
- Other Amino Acid Metabolism: 2, 2
- Cell Wall/Membrane/Envelope Metabolism: 2, 1
- Lysine biosynthesis: 2, 3
- Fructose and mannose metabolism: 2, 2
- Galactose metabolism: 2, 2
- Glutathione metabolism: 2, 3
- NAD Metabolism: 2, 3
- Biomass and maintenance functions: 2, 1
- Phosphonate and phosphate metabolism: 2, 2
- Thiamine metabolism: 2, 2
- Alternate Carbon: 1, 1
- Urea cycle and metabolism of amino groups: 1, 1
- Aromatic Acid Breakdown: 1, 1
- Alternate Carbon, Butanediol Metabolism: 1, 8
- Pyruvate Met: 1, 1
- aminophosphonate metabolism: 1, 0
- Purine metabolism (De novo): 1, 2
- IMP Biosynthesis: 1, 1
- Other function: 1, 1
- Alternate Carbon and Nitrogen source, D Amino acids Metabolism: 1, 0
- Alternate Carbon and Nitrogen source, Ectoine Metabolism: 1, 2
- Folate biosynthesis: 1, 1
- Energy Metabolism: 1, 3
- Formaldehyde Metabolism: 1, 1
- Methane metabolism: 1, 3
- Iron uptake and metabolism: 1, 0
- Photosynthesis: 1, 1
- One carbon pool by folate: 1, 1
- Putative Transporters: 1, 1
- Amino acid metabolism: Alanine, Aspartate and Glutamate metabolism: 1, 1
- Calvin cycle/Pentose phosphate pathway: 1, 1
- Cholesterol metabolism: 1, 0
- Terpenoid backbone biosynthesis: 1, 1
- Citrate cycle (TCA cycle): 1, 1
- ICIT transport: 1, 1
- Fatty acid elongation: 1, 6
- Cysteine and methionine metabolism: 1, 1
- Inositol phosphate metabolism: 1, 0
- Inositol Metabolism: 1, 1
- Nicotinate and nicotinamide metabolism: 1, 1
- Other: 1, 0
- NO3 transport: 1, 1
- Photorespiration/Glyoxylate Degredation: 1, 2
- Aromatic Compounds Degradation, Phenylacetyl CoA Catabolom: 1, 1
- Raffinose Metabolism: 1, 1
- Nucleotides: 1, 1
- siderophore biosynthesis: 1, 0
- Glycogen and sucrose metabolism: 1, 1
- Aminosugar metabolism: 1, 2
- Xylan Metabolism: 1, 1

Biomass reaction Biomass reaction: 0.000223 10-Formyltetrahydrofolate + 0.513689 L-Alanine + 0.000223 S-Adenosyl-L-methionine + 0.295792 L-Arginine + 0.241055 L-Asparagine + 0.241055 L-Aspartate + 54.1248 ATP + 0.005205 Calcium + 0.005205 Chloride + 0.000576 Coenzyme A + 0.0001 Co2+ + 0.133508 CTP + 0.000709 Copper + 0.09158 L-Cysteine + 0.026166 DATP + 0.027017 DCTP + 0.027017 DGTP + 0.026166 DTTP + 0.000223 Flavin adenine dinucleotide oxidized + 0.006715 Fe2+ + 0.007808 Iron (Fe3+) + 0.26316 L-Glutamine + 0.26316 L-Glutamate + 0.612638 Glycine + 0.215096 GTP + 48.6015 H2O + 0.094738 L-Histidine + 0.290529 L-Isoleucine + 0.195193 Potassium + 0.450531 L-Leucine + 0.343161 L-Lysine + 0.153686 L-Methionine + 0.008675 Magnesium + 0.000223 5,10-Methylenetetrahydrofolate + 0.000691 Manganese + 0.0001 Menaquinol 8 + 0.001831 Nicotinamide adenine dinucleotide + 0.000447 Nicotinamide adenine dinucleotide phosphate + 0.185265 L-Phenylalanine + 0.221055 L-Proline + 0.000223 Pyridoxal 5'-phosphate + 0.000223 Riboflavin C17H20N4O6 + 0.215792 L-Serine + 0.004338 Sulfate + 0.000223 5,6,7,8-Tetrahydrofolate + 0.000223 Thiamine diphosphate + 0.253687 L-Threonine + 0.056843 L-Tryptophan + 0.137896 L-Tyrosine + 0.1 Undecaprenyl-diphospho-N-acetylmuramoyl-(N-acetylglucosamine)-L-ala-D-glu-meso-2,6-diaminopimeloyl-D-ala-D-ala + 0.144104 UTP + 0.423162 L-Valine + 0.000341 Zinc => 53.95 ADP + 53.95 H+ + 53.9457 Phosphate + 0.773903 Diphosphate